AGORA2 Eubacterium cellulosolvens LD2006: Pyrimidine catabolism
Organism: Eubacterium cellulosolvens LD2006
17 reactions and 10 genes.

1. DCMP Deaminase, EC 3.5.4.12
   dCMP + H2O + H+ ⇌ dUMP + Ammonium  (cytosol)
   Genes: T358_RS0105180

2. 5-Nucleotidase (dUMP), EC 3.1.3.5, 3.1.3.89
   dUMP + H2O → Deoxyuridine + phosphate  (cytosol)
   Genes: T358_RS0105910 or T358_RS0106185

3. Dihydropyrimidinase (5, 6-Dihydrouracil), EC 3.5.2.2
   5,6-dihydrouracil + H2O → N-carbamoyl-beta-alaninate + H+  (cytosol)
   Genes: T358_RS0114880

4. B-Ureidopropionase, EC 3.5.1.6
   N-carbamoyl-beta-alaninate + H2O + 2 H+ → beta-alanine + CO2 + Ammonium  (cytosol)
   Genes: T358_RS0114870

5. Dihydropyrimidinase (Dihydrothymine), EC 3.5.2.2
   5,6-dihydrothymine + H2O → 3-Ureidoisobutyrate + H+  (cytosol)
   Genes: T358_RS0114880

6. Beta-Ureidopropionase (D-3-Amino-Isobutanoate Forming)
   3-Ureidoisobutyrate + H2O + 2 H+ → D-3-Amino-isobutanoate + CO2 + Ammonium  (cytosol)
   Genes: T358_RS0114870

7. Dihydrothymin Dehydrogenase (NADP), EC 1.3.1.2
   5,6-dihydrothymine + NADP+ ⇌ H+ + NADPH + Thymine  (cytosol)
   Genes: T358_RS0114875

8. dihydrouracil dehydrogenase (NADP) irreversible
   5,6-dihydrouracil + NADP+ → H+ + NADPH + uracil  (cytosol)
   Genes: T358_RS0114875

9. Pyrimidine-Nucleoside Phosphorylase (Uracil), EC 2.4.2.2, 2.4.2.3
   phosphate + Uridine ⇌ alpha-D-Ribose 1-phosphate + uracil  (cytosol)
   Genes: T358_RS0105185

10. DUTP Diphosphatase, EC 3.6.1.-, 3.6.1.23, 3.6.1.9
   dUTP + H2O → dUMP + H+ + Diphosphate  (cytosol)
   Genes: T358_RS0102465

11. 5-Nucleotidase (dCMP), EC 3.1.3.5, 3.1.3.89
   dCMP + H2O → Deoxycytidine + phosphate  (cytosol)
   Genes: T358_RS0105910

12. Deoxycytidine Deaminase, EC 3.5.4.5
   Deoxycytidine + H2O + H+ → Deoxyuridine + Ammonium  (cytosol)
   Genes: T358_RS0105190

13. 5-Nucleotidase (CMP), EC 3.1.3.5, 3.1.3.91
   CMP + H2O → Cytidine + phosphate  (cytosol)
   Genes: T358_RS0105910

14. Cytidine Deaminase, EC 3.5.4.5
   Cytidine + H2O + H+ → Ammonium + Uridine  (cytosol)
   Genes: T358_RS0105190

15. 5-Nucleotidase (dTMP), EC 3.1.3.35, 3.1.3.5, 3.1.3.89
   dTMP + H2O → phosphate + Thymidine  (cytosol)
   Genes: T358_RS0105910

16. P1,P4-Bis(5-nucleosyl)-tetraphosphate nucleotidohydrolase, EC 3.6.1.17
   H2O + P1,P4-Bis(5-uridyl) tetraphosphate; UppppU ⇌ 2 H+ + UMP + UTP  (cytosol)
   Genes: T358_RS0101990

17. 5-Nucleotidase (UMP), EC 3.1.3.5
   H2O + UMP → phosphate + Uridine  (cytosol)
   Genes: T358_RS0105910

Genes: T358_RS0114870, T358_RS0105190, T358_RS0105180, T358_RS0114880, T358_RS0114875, T358_RS0102465, T358_RS0105910, T358_RS0106185, T358_RS0105185, T358_RS0101990